SRR9206234.asm1 (Gibbons-Lab/2021_microbiome_course_data): Pyrimidine catabolism
Organism: an organism or community that the file does not name
3 reactions and 3 genes.
The model file names no subsystems; reactions are grouped by the subsystem or pathway that their identifiers have in BiGG, VMH, KEGG or MetaCyc, so a group may be only a fragment of its pathway.

reaction | equation | compartment | EC | gene rule | PMID
Dihydropyrimidinase (dihydrothymine) | 5,6-Dihydrothymine + H2O => 3-Ureidoisobutyrate + H+ | cytosol | 3.5.2.2 | k141_25_76 | -
Dihydrouracil dehydrogenase (NADP) | 5,6-dihydrouracil + NADP+ <=> H+ + NADPH + Uracil | cytosol | 1.3.1.2 | k141_31_74 or (k141_31_74 and k141_94_245) | -
Dihydrothymin dehydrogenase (NADP) | 5,6-Dihydrothymine + NADP+ <=> H+ + NADPH + Thymine | cytosol | 1.3.1.2 | k141_31_74 or (k141_31_74 and k141_94_245) | -